# Cardiolipin Biosynthesis CL(i-13:0/a-25:0/a-25:0/i-19:0) (SMP0056664, PW057582)

Organism: Homo sapiens
Category: Disease

## Summary
Cardiolipin (CL) is an important component of the inner mitochondrial membrane where it constitutes about 20% of the total lipid composition. It is essential for the optimal function of numerous enzymes that are involved in mitochondrial energy metabolism. (Wikipedia) Cardiolipin biosynthesis occurs mainly in the mitochondria, but there also exists an alternative synthesis route for CDP-diacylglycerol that takes place in the endoplasmic reticulum. This second route may supplement this pathway. All membrane-localized enzymes are coloured dark green in the image. First, dihydroxyacetone phosphate (or glycerone phosphate) from glycolysis is used by the cytosolic enzyme glycerol-3-phosphate dehydrogenase [NAD(+)] to synthesize sn-glycerol 3-phosphate. Second, the mitochondrial outer membrane enzyme glycerol-3-phosphate acyltransferase esterifies an acyl-group to the sn-1 position of sn-glycerol 3-phosphate to form 1-acyl-sn-glycerol 3-phosphate (lysophosphatidic acid or LPA). Third, the enzyme 1-acyl-sn-glycerol-3-phosphate acyltransferase converts LPA into phosphatidic acid (PA or 1,2-diacyl-sn-glycerol 3-phosphate) by esterifying an acyl-group to the sn-2 position of the glycerol backbone. PA is then transferred to the inner mitochondrial membrane to continue cardiolipin synthesis. Fourth, magnesium-dependent phosphatidate cytidylyltransferase catalyzes the conversion of PA into CDP-diacylglycerol. Fifth, CDP-diacylglycerol--glycerol-3-phosphate 3-phosphatidyltransferase synthesizes phosphatidylglycerophosphate (PGP). Sixth, phosphatidylglycerophosphatase and protein-tyrosine phosphatase dephosphorylates PGP to form phosphatidylglycerol (PG). Last, cardiolipin synthase catalyzes the synthesis of cardiolipin by transferring a phosphatidyl group from a second CDP-diacylglycerol to PG. It requires a divalent metal cation cofactor. Newly synthesized cardiolipins undergo remodeling, a process carried out by the enzyme tafazzin. A mutated tafazzin gene disrupts this post-synthetic remodeling and causes Barth syndrome (BTHS), an X-linked human disease (PMID: 16973164). BTHS patients seem to lack acyl specificity and consequently, many potential cardiolipin species can exist (PMID: 16226238).

## Proteins
Phosphatidate cytidylyltransferase 2 (CDS2, O95674); Cardiolipin synthase (CRLS1, Q9UJA2); CDP-diacylglycerol--glycerol-3-phosphate 3-phosphatidyltransferase, mitochondrial (PGS1, Q32NB8); Glycerol-3-phosphate acyltransferase 1, mitochondrial (GPAM, Q9HCL2); Glycerol-3-phosphate dehydrogenase [NAD(+)], cytoplasmic (GPD1, P21695); Phosphatidylglycerophosphatase and protein-tyrosine phosphatase 1 (PTPMT1, Q8WUK0); 1-acyl-sn-glycerol-3-phosphate acyltransferase epsilon (AGPAT5, Q9NUQ2)

## Metabolites
Anteisopentacosanoyl-CoA; CDP-DG(a-25:0/i-19:0); CDP-DG(i-13:0/a-25:0); CL(i-13:0/a-25:0/a-25:0/i-19:0); Coenzyme A; Cytidine monophosphate; Cytidine triphosphate; Dihydroxyacetone phosphate; Glycerol 3-phosphate; Hydrogen Ion; Isotridecanoyl-CoA; LPA(i-13:0/0:0); NAD; NADH; PA(i-13:0/a-25:0); PG(i-13:0/a-25:0); PGP(i-13:0/a-25:0); Phosphate; Pyrophosphate; Water

## Steps
1. NADH + Dihydroxyacetone phosphate + Hydrogen Ion => NAD + Glycerol 3-phosphate; catalyst: Glycerol-3-phosphate dehydrogenase [NAD(+)], cytoplasmic (GPD1)
2. Isotridecanoyl-CoA + Glycerol 3-phosphate => Coenzyme A + LPA(i-13:0/0:0); catalyst: Glycerol-3-phosphate acyltransferase 1, mitochondrial (GPAM)
3. LPA(i-13:0/0:0) + Anteisopentacosanoyl-CoA => Coenzyme A + PA(i-13:0/a-25:0); catalyst: 1-acyl-sn-glycerol-3-phosphate acyltransferase epsilon (AGPAT5)
4. Cytidine triphosphate + PA(i-13:0/a-25:0) => CDP-DG(i-13:0/a-25:0) + Pyrophosphate; catalyst: Phosphatidate cytidylyltransferase 2 (CDS2); EC 2.7.7.41
5. CDP-DG(i-13:0/a-25:0) + Glycerol 3-phosphate => Cytidine monophosphate + PGP(i-13:0/a-25:0); catalyst: CDP-diacylglycerol--glycerol-3-phosphate 3-phosphatidyltransferase, mitochondrial (PGS1); EC 2.7.8.5
6. Water + PGP(i-13:0/a-25:0) => PG(i-13:0/a-25:0) + Phosphate; catalyst: Phosphatidylglycerophosphatase and protein-tyrosine phosphatase 1 (PTPMT1)
7. PG(i-13:0/a-25:0) + CDP-DG(a-25:0/i-19:0) => Cytidine monophosphate + CL(i-13:0/a-25:0/a-25:0/i-19:0); catalyst: Cardiolipin synthase (CRLS1)

## Linked pathways
Glycolysis via Dihydroxyacetone phosphate

## References
PMID 16678169, PMID 21173190, PMID 22409430, PMID 18238778, PMID 16460752, PMID 24549054, PMID 7772607, PMID 14702039, PMID 17974005